Pathway: Biosynthesis of cofactors - Fusarium musae (part 2 of 2)
KEGG pathway fmu01240
Organism: Fusarium musae (Eukaryotes > Fungi > Ascomycetes > Sordariomycetes)
The steps and any description are KEGG's general ones. This genome's genes are matched to them by orthology.

[Siroheme biosynthesis, glutamyl-tRNA => siroheme (module M00846, partly present)]
Step 7: Precorrin 2 => Sirohydrochlorin. Precorrin 2 + NAD+ <=> Sirohydrochlorin + NADH + H+ (R03947, EC 1.3.1.76). Catalysed by precorrin-2 dehydrogenase / sirohydrochlorin ferrochelatase: J7337_011688.
Step 8: Sirohydrochlorin => Siroheme. Siroheme + 2 H+ <=> Fe2+ + Sirohydrochlorin (R02864, EC 4.99.1.4). Catalysed by precorrin-2 dehydrogenase / sirohydrochlorin ferrochelatase: J7337_011688.

[Heme biosynthesis, bacteria, glutamyl-tRNA => coproporphyrin III => heme (module M00926, partly present)]
Step 1: L-Glutamyl-tRNA(Glu) => (S)-4-Amino-5-oxopentanoate. Reaction R04109. No gene is listed for this step.
Step 2: (S)-4-Amino-5-oxopentanoate => 5-Aminolevulinate. Reaction R02272 (J7337_000706), as in step 3 of module M00121.
Step 3: 5-Aminolevulinate => Porphobilinogen. Reaction R00036 (HEM2), as in step 2 of module M00868.
Step 4: Porphobilinogen => Hydroxymethylbilane. Reaction R00084 (J7337_009284), as in step 3 of module M00868.
Step 5: Hydroxymethylbilane => Uroporphyrinogen III. Reaction R03165 (J7337_007100), as in step 4 of module M00868.
Step 6: Uroporphyrinogen III => Coproporphyrinogen III. Reaction R03197 (J7337_000534), as in step 5 of module M00868.
Step 7: Coproporphyrinogen III => Coproporphyrin III. Coproporphyrinogen III + 3 Oxygen <=> Coproporphyrin III + 3 Hydrogen peroxide (R04178, EC 1.3.3.15). Catalysed by protoporphyrinogen/coproporphyrinogen III oxidase: J7337_000611.
Step 8: Coproporphyrin III => Fe-coproporphyrin III. Fe-coproporphyrin III + 2 H+ <=> Coproporphyrin III + Fe2+ (R11329, EC 4.99.1.9). Catalysed by protoporphyrin/coproporphyrin ferrochelatase: J7337_004238.
Step 9: Fe-coproporphyrin III => Heme. Reaction R11522. No gene is listed for this step.

[NAD biosynthesis, tryptophan => quinolinate => NAD (module M00912, partly present)]
Step 1: L-Tryptophan => L-Formylkynurenine. L-Tryptophan + Oxygen <=> L-Formylkynurenine (R00678, EC 1.13.11.52). Catalysed by indoleamine 2,3-dioxygenase: J7337_003526, J7337_005128, J7337_009220.
Step 2: L-Formylkynurenine => L-Kynurenine. Reaction R01959. No gene is listed for this step.
Step 3: L-Kynurenine => 3-Hydroxy-L-kynurenine. L-Kynurenine + Oxygen + NADPH + H+ <=> 3-Hydroxy-L-kynurenine + NADP+ + H2O (R01960, EC 1.14.13.9). Catalysed by kynurenine 3-monooxygenase: NIC3 (J7337_000490).
Step 4: 3-Hydroxy-L-kynurenine => 3-Hydroxyanthranilate. 3-Hydroxy-L-kynurenine + H2O <=> 3-Hydroxyanthranilate + L-Alanine (R02668, EC 3.7.1.3). Catalysed by kynureninase: KYN1 (J7337_003527), KYN2 (J7337_011591).
Step 5: 3-Hydroxyanthranilate => 2-Amino-3-carboxymuconate semialdehyde. 3-Hydroxyanthranilate + Oxygen <=> 2-Amino-3-carboxymuconate semialdehyde (R02665, EC 1.13.11.6). Catalysed by 3-hydroxyanthranilate 3,4-dioxygenase: BNA1 (J7337_002835).
Step 6: 2-Amino-3-carboxymuconate semialdehyde => Quinolinate. Quinolinate + H2O <=> 2-Amino-3-carboxymuconate semialdehyde (R04293). Non-enzymatic.
Step 7: Quinolinate => Nicotinate D-ribonucleotide. Nicotinate D-ribonucleotide + Diphosphate + CO2 <=> Quinolinate + 5-Phospho-alpha-D-ribose 1-diphosphate (R03348, EC 2.4.2.19). Catalysed by nicotinate-nucleotide pyrophosphorylase (carboxylating): BNA6 (J7337_004105).
Step 8: Nicotinate D-ribonucleotide => Deamino-NAD+. ATP + Nicotinate D-ribonucleotide <=> Diphosphate + Deamino-NAD+ (R03005, EC 2.7.7.1, 2.7.7.18). Catalysed by nicotinamide mononucleotide adenylyltransferase: J7337_004031.
Step 9: Deamino-NAD+ => NAD+. ATP + Deamino-NAD+ + L-Glutamine + H2O <=> AMP + Diphosphate + NAD+ + L-Glutamate (R00257, EC 6.3.5.1). Catalysed by NAD+ synthase (glutamine-hydrolysing): QNS1 (J7337_003076).

[Ascorbate biosynthesis, animals, glucose-1P => ascorbate (module M00129, partly present)]
Step 1: D-Glucose 1-phosphate => UDP-glucose. UTP + D-Glucose 1-phosphate <=> Diphosphate + UDP-glucose (R00289, EC 2.7.7.9). Catalysed by UTP--glucose-1-phosphate uridylyltransferase: FYU1 (J7337_001018).
Step 2: UDP-glucose => UDP-glucuronate. UDP-glucose + H2O + 2 NAD+ <=> UDP-glucuronate + 2 NADH + 2 H+ (R00286, EC 1.1.1.22). Catalysed by UDPglucose 6-dehydrogenase: J7337_011698.
Step 3: UDP-glucuronate => beta-D-Glucuronoside. Reaction R01383. No gene is listed for this step.
Step 4: beta-D-Glucuronoside => D-Glucuronate. H2O + beta-D-Glucuronoside <=> D-Glucuronate + Alcohol (R01478, EC 3.2.1.31). Catalysed by beta-glucuronidase: J7337_006347.
Step 5: D-Glucuronate => L-Gulonate. L-Gulonate + NADP+ <=> D-Glucuronate + NADPH + H+ (R01481, EC 1.1.1.2). Catalysed by alcohol dehydrogenase (NADP+): J7337_000182, J7337_002273, J7337_006277, J7337_009281, J7337_012239.
Step 6: L-Gulonate => L-Gulono-1,4-lactone. L-Gulono-1,4-lactone + H2O <=> L-Gulonate (R02933, EC 3.1.1.17). Catalysed by gluconolactonase: J7337_005966, J7337_013537, J7337_013675.
Step 7: L-Gulono-1,4-lactone => Ascorbate. L-Gulono-1,4-lactone + Oxygen <=> L-xylo-Hexulonolactone + Hydrogen peroxide (R03184, EC 1.1.3.8). Catalysed by L-gulonolactone oxidase: J7337_011190. Then: Ascorbate <=> L-xylo-Hexulonolactone (R00647). Non-enzymatic. Alternatively: L-Gulono-1,4-lactone + Oxygen <=> Ascorbate + Hydrogen peroxide (R10053, EC 1.1.3.8). Catalysed by L-gulonolactone oxidase: J7337_011190.

[Coenzyme A biosynthesis, pantothenate => CoA (module M00120, partly present)]
Step 1: Pantothenate => D-4'-Phosphopantothenate. ATP + Pantothenate <=> ADP + D-4'-Phosphopantothenate (R03018, EC 2.7.1.33). Catalysed by type II pantothenate kinase: J7337_007294, J7337_008339.
Step 2: D-4'-Phosphopantothenate => (R)-4'-Phosphopantothenoyl-L-cysteine. ATP + D-4'-Phosphopantothenate + L-Cysteine <=> AMP + Diphosphate + (R)-4'-Phosphopantothenoyl-L-cysteine (R04230, EC 6.3.2.51). Catalysed by phosphopantothenate---cysteine ligase (ATP): J7337_008207.
Step 3: (R)-4'-Phosphopantothenoyl-L-cysteine => Pantetheine 4'-phosphate. (R)-4'-Phosphopantothenoyl-L-cysteine <=> Pantetheine 4'-phosphate + CO2 (R03269, EC 4.1.1.36). Catalysed by phosphopantothenoylcysteine decarboxylase: J7337_012019.
Step 4: Pantetheine 4'-phosphate => Dephospho-CoA. Reaction R03035. No gene is listed for this step.
Step 5: Dephospho-CoA => CoA. ATP + Dephospho-CoA <=> ADP + CoA (R00130, EC 2.7.1.24). Catalysed by dephospho-CoA kinase: J7337_009568.

[Molybdenum cofactor biosynthesis, GTP => molybdenum cofactor (module M00880, partly present)]
Step 1: GTP => (8S)-3',8-Cyclo-7,8-dihydroguanosine 5'-triphosphate. GTP + S-Adenosyl-L-methionine + Reduced acceptor <=> (8S)-3',8-Cyclo-7,8-dihydroguanosine 5'-triphosphate + 5'-Deoxyadenosine + L-Methionine + Acceptor (R09394, EC 4.1.99.22). Catalysed by GTP 3',8-cyclase: J7337_002664.
Step 2: (8S)-3',8-Cyclo-7,8-dihydroguanosine 5'-triphosphate => Precursor Z. Reaction R11372. No gene is listed for this step.
Step 3: Precursor Z => Molybdopterin. Precursor Z + 2 Thiocarboxy-[sulfur-carrier protein] <=> Molybdopterin + 2 Sulfur-carrier protein (R09395, EC 2.8.1.12). Catalysed by molybdopterin synthase catalytic subunit: J7337_008610.
Step 4: Molybdopterin => Adenylated molybdopterin. ATP + Molybdopterin <=> Diphosphate + Adenylated molybdopterin (R09726, EC 2.7.7.75). Catalysed by gephyrin: J7337_004221.
Step 5: Adenylated molybdopterin => Molybdoenzyme molybdenum cofactor. Adenylated molybdopterin + Molybdate <=> Molybdoenzyme molybdenum cofactor + AMP + H2O (R09735, EC 2.10.1.1). Catalysed by gephyrin: J7337_004221.

[Further reactions]
  Malonyl-[acp] methyl ester => 3-Ketoglutaryl-[acp] methyl ester. Malonyl-[acp] methyl ester + Malonyl-[acyl-carrier protein] <=> 3-Ketoglutaryl-[acp] methyl ester + CO2 + Acyl-carrier protein (R10115, EC 2.3.1.179). Catalysed by 3-oxoacyl-[acyl-carrier-protein] synthase II: J7337_002411.
  3-Ketoglutaryl-[acp] methyl ester => 3-Hydroxyglutaryl-[acp] methyl ester. 3-Ketoglutaryl-[acp] methyl ester + NADPH + H+ <=> 3-Hydroxyglutaryl-[acp] methyl ester + NADP+ (R10116, EC 1.1.1.100). Catalysed by 3-oxoacyl-[acyl-carrier protein] reductase: J7337_003637, J7337_005968, J7337_007333, J7337_007584, J7337_011485, J7337_012358.
  Glutaryl-[acp] methyl ester => 3-Ketopimeloyl-[acp] methyl ester. Glutaryl-[acp] methyl ester + Malonyl-[acyl-carrier protein] <=> 3-Ketopimeloyl-[acp] methyl ester + CO2 + Acyl-carrier protein (R10119, EC 2.3.1.179). Catalysed by 3-oxoacyl-[acyl-carrier-protein] synthase II: J7337_002411.
  3-Ketopimeloyl-[acp] methyl ester => 3-Hydroxypimeloyl-[acp] methyl ester. 3-Ketopimeloyl-[acp] methyl ester + NADPH + H+ <=> 3-Hydroxypimeloyl-[acp] methyl ester + NADP+ (R10120, EC 1.1.1.100). Catalysed by 3-oxoacyl-[acyl-carrier protein] reductase: J7337_003637, J7337_005968, J7337_007333, J7337_007584, J7337_011485, J7337_012358.
  4-Hydroxy-3-polyprenylbenzoate => 2-Polyprenylphenol. 2-Polyprenylphenol + CO2 <=> 4-Hydroxy-3-polyprenylbenzoate (R04985, EC 4.1.1.98). Catalysed by flavin prenyltransferase: PAD1 (J7337_001958).
  D-Fructose 6-phosphate => D-Mannose 6-phosphate. D-Mannose 6-phosphate <=> D-Fructose 6-phosphate (R00772, EC 5.3.1.8). Catalysed by mannose-6-phosphate isomerase: J7337_004254, J7337_011961.
  D-Mannose 6-phosphate <=> D-Mannose 1-phosphate (R01818, EC 5.4.2.8). Catalysed by phosphomannomutase: PMM1 (J7337_002892), J7337_013587.
  D-Mannose 1-phosphate => GDP-mannose. GTP + D-Mannose 1-phosphate <=> Diphosphate + GDP-mannose (R00885, EC 2.7.7.13). Catalysed by mannose-1-phosphate guanylyltransferase: J7337_004270, MPG1 (J7337_008249).
  6-(Hydroxymethyl)-7,8-dihydropterin => Dihydropteroate. 6-(Hydroxymethyl)-7,8-dihydropterin + 4-Aminobenzoate <=> Dihydropteroate + H2O (R03066, EC 2.5.1.15). Catalysed by 2-amino-4-hydroxy-6-hydroxymethyldihydropteridine diphosphokinase / dihydropteroate synthase: J7337_004470.
  6-Hydroxymethyl-7,8-dihydropterin diphosphate => Dihydropteroate. 6-Hydroxymethyl-7,8-dihydropterin diphosphate + 4-Aminobenzoate <=> Diphosphate + Dihydropteroate (R03067, EC 2.5.1.15). Catalysed by 2-amino-4-hydroxy-6-hydroxymethyldihydropteridine diphosphokinase / dihydropteroate synthase: J7337_004470.
  Dihydropteroate => Dihydrofolate. ATP + Dihydropteroate + L-Glutamate <=> ADP + Orthophosphate + Dihydrofolate (R02237, EC 6.3.2.12, 6.3.2.17). Catalysed by folylpolyglutamate synthase: MET6 (J7337_001459), J7337_001460; dihydrofolate synthase: J7337_006011.
  Dihydrofolate <=> Tetrahydrofolate. Tetrahydrofolate + NAD+ <=> Dihydrofolate + NADH + H+ (R00936, EC 1.5.1.3). Catalysed by dihydrofolate reductase: J7337_002409.
  Dihydrofolate <=> Tetrahydrofolate. Tetrahydrofolate + NADP+ <=> Dihydrofolate + NADPH + H+ (R00939, EC 1.5.1.3). Catalysed by dihydrofolate reductase: J7337_002409.
  2-Oxo-3-hydroxy-4-phosphobutanoate <=> O-Phospho-4-hydroxy-L-threonine. O-Phospho-4-hydroxy-L-threonine + 2-Oxoglutarate <=> 2-Oxo-3-hydroxy-4-phosphobutanoate + L-Glutamate (R05085, EC 2.6.1.52). Catalysed by phosphoserine aminotransferase: J7337_006915.
  Pyridoxine phosphate => Pyridoxal phosphate. Pyridoxine phosphate + Oxygen <=> Hydrogen peroxide + Pyridoxal phosphate (R00278, EC 1.4.3.5). Catalysed by pyridoxamine 5'-phosphate oxidase: J7337_004200.
  L-Valine <=> 3-Methyl-2-oxobutanoic acid. L-Valine + 2-Oxoglutarate <=> 3-Methyl-2-oxobutanoic acid + L-Glutamate (R01214, EC 2.6.1.42). Catalysed by branched-chain amino acid aminotransferase: BAT1 (J7337_004066), J7337_004791, J7337_012021, J7337_013111.
  8-Amino-7-(carboxyamino)nonanoate => Dethiobiotin. 8-Amino-7-(carboxyamino)nonanoate + ATP <=> Dethiobiotin + ADP + Orthophosphate (R12934, EC 6.3.3.3). Catalysed by bifunctional dethiobiotin synthetase / spermidine---8-amino-7-oxononanoate transaminase: J7337_009228.
  [Lipoyl-carrier protein E2]-N6-octanoyl-L-lysine => Enzyme N6-(dihydrolipoyl)lysine. [Lipoyl-carrier protein E2]-N6-octanoyl-L-lysine + [Fe-S] cluster scaffold protein carrying a [4Fe-4S]2+ cluster + 2 S-Adenosyl-L-methionine + 2 Reduced [2Fe-2S] ferredoxin + 8 H+ <=> Enzyme N6-(dihydrolipoyl)lysine + [Fe-S] cluster scaffold protein + 2 Hydrogen sulfide + 4 Fe2+ + 2 L-Methionine + 2 5'-Deoxyadenosine + 2 Oxidized [2Fe-2S] ferredoxin (R12423, EC 2.8.1.8). Catalysed by lipoyl synthase: J7337_004001.
  D-Ribose 5-phosphate + D-Glyceraldehyde 3-phosphate + L-Glutamine => Pyridoxal phosphate. D-Ribose 5-phosphate + D-Glyceraldehyde 3-phosphate + L-Glutamine <=> Pyridoxal phosphate + L-Glutamate + 3 H2O + Orthophosphate (R10089, EC 4.3.3.6). Catalysed by pyridoxal 5'-phosphate synthase pdxS subunit: PDX1 (J7337_004748); pyridoxal 5'-phosphate synthase pdxT subunit: J7337_004749.
  7,8-Dihydroneopterin 3'-triphosphate => 7,8-Dihydroneopterin. 7,8-Dihydroneopterin 3'-triphosphate + 3 H2O <=> 7,8-Dihydroneopterin + 3 Orthophosphate (R04620, EC 3.1.3.1). Catalysed by alkaline phosphatase: J7337_011612; alkaline phosphatase D: J7337_002265, J7337_006782.
  Chorismate => 4-Amino-4-deoxychorismate. Chorismate + L-Glutamine <=> 4-Amino-4-deoxychorismate + L-Glutamate (R01716, EC 2.6.1.85). Catalysed by para-aminobenzoate synthetase: J7337_006903, J7337_013057.
  4-Amino-4-deoxychorismate => 4-Aminobenzoate. 4-Amino-4-deoxychorismate <=> 4-Aminobenzoate + Pyruvate (R05553, EC 4.1.3.38). Catalysed by 4-amino-4-deoxychorismate lyase: J7337_005942.
  Phylloquinone => Phylloquinol. Phylloquinone + NADH + H+ <=> Phylloquinol + NAD+ (R03816, EC 1.6.5.2). Catalysed by NAD(P)H dehydrogenase (quinone): J7337_012742; NAD(P)H dehydrogenase (quinone): ALTA7 (J7337_000482).
  Heme => Heme O. Heme + H2O + trans,trans-Farnesyl diphosphate <=> Heme O + Diphosphate (R07411, EC 2.5.1.141). Catalysed by heme o synthase: COX10 (J7337_003244).
  Heme O => Heme A. Heme O + H2O + 2 Acceptor <=> Heme A + 2 Reduced acceptor (R07412, EC 1.17.99.9). Catalysed by heme a synthase: J7337_008236.
  GTP => 7,8-Dihydroneopterin 3'-triphosphate. GTP + H2O <=> 7,8-Dihydroneopterin 3'-triphosphate + Formate (R00424, EC 3.5.4.16). Catalysed by GTP cyclohydrolase IA: GCH1 (J7337_006505), J7337_013883.
  4-Methyl-5-(2-phosphooxyethyl)thiazole + 4-Amino-5-hydroxymethyl-2-methylpyrimidine diphosphate => Thiamin monophosphate. 4-Amino-5-hydroxymethyl-2-methylpyrimidine diphosphate + 4-Methyl-5-(2-phosphooxyethyl)thiazole <=> Diphosphate + Thiamin monophosphate (R03223, EC 2.5.1.3). Catalysed by thiamine-phosphate diphosphorylase / hydroxyethylthiazole kinase: J7337_002447.
  Menaquinone => Menaquinol. Menaquinone + H+ + NADH <=> Menaquinol + NAD+ (R02964, EC 1.6.5.2). Catalysed by NAD(P)H dehydrogenase (quinone): J7337_012742; NAD(P)H dehydrogenase (quinone): ALTA7.
  NAD+ => NADP+. ATP + NAD+ <=> ADP + NADP+ (R00104, EC 2.7.1.23). Catalysed by NAD+ kinase: J7337_000800, J7337_002935.
  6-Hydroxymethyl-7,8-dihydropterin diphosphate => N-[(7,8-Dihydropterin-6-yl)methyl]-4-(beta-D-ribofuranosyl)aniline 5'-phosphate. 6-Hydroxymethyl-7,8-dihydropterin diphosphate + 4-(beta-D-Ribofuranosyl)aniline 5'-phosphate <=> N-[(7,8-Dihydropterin-6-yl)methyl]-4-(beta-D-ribofuranosyl)aniline 5'-phosphate + Diphosphate (R10339, EC 2.5.1.105). Catalysed by 7,8-dihydropterin-6-yl-methyl-4-(beta-D-ribofuranosyl)aminobenzene 5'-phosphate synthase: J7337_007632.
  Dihydrofolate <=> Folate. Dihydrofolate + NAD+ <=> Folate + NADH + H+ (R02235, EC 1.5.1.3). Catalysed by dihydrofolate reductase: J7337_002409.
  Folate => Tetrahydrofolate. Tetrahydrofolate + 2 NAD+ <=> Folate + 2 NADH + 2 H+ (R00937, EC 1.5.1.3). Catalysed by dihydrofolate reductase: J7337_002409.
  Tetrahydrofolate <=> THF-L-glutamate. ATP + Tetrahydrofolate + L-Glutamate <=> ADP + Orthophosphate + THF-L-glutamate (R00942, EC 6.3.2.17). Catalysed by folylpolyglutamate synthase: MET6, J7337_001460.
  Folate => Tetrahydrofolate. Tetrahydrofolate + 2 NADP+ <=> Folate + 2 NADPH + 2 H+ (R00940, EC 1.5.1.3). Catalysed by dihydrofolate reductase: J7337_002409.
  Dihydrofolate <=> Folate. Dihydrofolate + NADP+ <=> Folate + NADPH + H+ (R02236, EC 1.5.1.3). Catalysed by dihydrofolate reductase: J7337_002409.
  UDP-glucuronate <=> UDP-D-galacturonate (R01385, EC 5.1.3.6). Catalysed by UDP-glucuronate 4-epimerase: J7337_007390.
  Thiamine => 5-(2-Hydroxyethyl)-4-methylthiazole + 4-Amino-5-hydroxymethyl-2-methylpyrimidine. Thiamine + H2O <=> 4-Amino-5-hydroxymethyl-2-methylpyrimidine + 5-(2-Hydroxyethyl)-4-methylthiazole + H+ (R02133, EC 3.5.99.2). Catalysed by hydroxymethylpyrimidine/phosphomethylpyrimidine kinase / thiaminase: J7337_011587.
  4-Amino-5-hydroxymethyl-2-methylpyrimidine => 4-Amino-2-methyl-5-(phosphooxymethyl)pyrimidine. ATP + 4-Amino-5-hydroxymethyl-2-methylpyrimidine <=> ADP + 4-Amino-2-methyl-5-(phosphooxymethyl)pyrimidine (R03471, EC 2.7.1.49). Catalysed by hydroxymethylpyrimidine/phosphomethylpyrimidine kinase / thiaminase: J7337_011587.
  5-(2-Hydroxyethyl)-4-methylthiazole => 4-Methyl-5-(2-phosphooxyethyl)thiazole. ATP + 5-(2-Hydroxyethyl)-4-methylthiazole <=> ADP + 4-Methyl-5-(2-phosphooxyethyl)thiazole (R04448, EC 2.7.1.50). Catalysed by thiamine-phosphate diphosphorylase / hydroxyethylthiazole kinase: J7337_002447.
  Enzyme N6-(dihydrolipoyl)lysine <=> Enzyme N6-(lipoyl)lysine. Enzyme N6-(dihydrolipoyl)lysine + NAD+ <=> Enzyme N6-(lipoyl)lysine + NADH + H+ (R07618, EC 1.8.1.4). Catalysed by dihydrolipoyl dehydrogenase: LPD1 (J7337_007114), J7337_009699.
  Pyridoxal <=> Pyridoxal phosphate. ATP + Pyridoxal <=> ADP + Pyridoxal phosphate (R00174, EC 2.7.1.35). Catalysed by pyridoxine kinase: J7337_000831.
  L-Methionine => S-Adenosyl-L-methionine. Orthophosphate + Diphosphate + S-Adenosyl-L-methionine <=> ATP + L-Methionine + H2O (R00177, EC 2.5.1.6). Catalysed by S-adenosylmethionine synthetase: ETH1 (J7337_001114).
  Nicotinate => Nicotinate D-ribonucleotide. Nicotinate D-ribonucleotide + Diphosphate + ADP + Orthophosphate <=> Nicotinate + 5-Phospho-alpha-D-ribose 1-diphosphate + ATP + H2O + H+ (R01724, EC 6.3.4.21). Catalysed by nicotinate phosphoribosyltransferase: J7337_001638.
  Pyridoxine <=> Pyridoxine phosphate. ATP + Pyridoxine <=> ADP + Pyridoxine phosphate (R01909, EC 2.7.1.35). Catalysed by pyridoxine kinase: J7337_000831.
  3-(4-Hydroxyphenyl)pyruvate => Homogentisate. 3-(4-Hydroxyphenyl)pyruvate + Oxygen <=> Homogentisate + CO2 (R02521, EC 1.13.11.27). Catalysed by 4-hydroxyphenylpyruvate dioxygenase: J7337_006671.
  L-Cysteine => [Enzyme]-S-sulfanylcysteine. [Enzyme]-cysteine + L-Cysteine <=> [Enzyme]-S-sulfanylcysteine + L-Alanine (R07460, EC 2.8.1.7). Catalysed by cysteine desulfurase: J7337_005688.
  Octanoic acid => [Lipoyl-carrier protein E2]-N6-octanoyl-L-lysine. ATP + Octanoic acid + Lipoyl-carrier protein E2 <=> [Lipoyl-carrier protein E2]-N6-octanoyl-L-lysine + AMP + Diphosphate (R12429, EC 6.3.1.20). Catalysed by lipoate---protein ligase: J7337_000226.
  7,8-Dihydrobiopterin => Tetrahydrobiopterin. Tetrahydrobiopterin + NADP+ <=> 7,8-Dihydrobiopterin + NADPH + H+ (R11765, EC 1.5.1.3). Catalysed by dihydrofolate reductase: J7337_002409.
  THF-polyglutamate <=> THF-polyglutamate. ATP + THF-polyglutamate(n) + L-Glutamate <=> ADP + Orthophosphate + THF-polyglutamate(n+1) (R04241, EC 6.3.2.17). Catalysed by folylpolyglutamate synthase: MET6, J7337_001460.

[Modules complete in this genome]
  Ubiquinone biosynthesis, eukaryotes, 4-hydroxybenzoate + polyprenyl-PP => ubiquinone (M00128)
  Adenine ribonucleotide biosynthesis, IMP => ADP,ATP (M00049)
  Pyrimidine ribonucleotide biosynthesis, UMP => UDP/UTP,CDP/CTP (M00052)
  C1-unit interconversion, eukaryotes (M00141)
  Glutathione biosynthesis, glutamate => glutathione (M00118)
  Biotin biosynthesis, pimeloyl-ACP/CoA => biotin (M00123)
  Heme biosynthesis, animals and fungi, glycine => heme (M00868)
  Lipoic acid biosynthesis, eukaryotes, octanoyl-ACP => dihydrolipoyl-H (M00882)
  Pantothenate biosynthesis, 2-oxoisovalerate/spermine => pantothenate (M00913)
  Pyridoxal phosphate biosynthesis, R5P + glyceraldehyde-3P + glutamine => pyridoxal-P (M00916)
  Thiamine biosynthesis, pyridoxal-5P => TMP/thiamine/TPP (M00898)
